# Cardiolipin Biosynthesis CL(12:0/16:0/a-17:0/i-24:0) (SMP0190768)

Organism: Homo sapiens
Category: Metabolite Pathway / Metabolic

## Reactions among these elements
1. Dihydroxyacetone phosphate + NADH => Glycerol 3-phosphate + NAD; enzyme: Glycerol-3-phosphate dehydrogenase [NAD(+)], cytoplasmic (GPD1)
2. Lauroyl-CoA + Glycerol 3-phosphate => Coenzyme A + LysoPA(12:0/0:0); enzyme: Glycerol-3-phosphate acyltransferase (GPAM), glycerol-3-phosphate acyltransferase

## Proteins
Glycerol-3-phosphate dehydrogenase [NAD(+)], cytoplasmic (GPD1, P21695); 1-Acyl-sn-glycerol-3-phosphate acyltransferase epsilon (AGPAT5, Q9NUQ2); Phosphatidate cytidylyltransferase 2 (CDS2, O95674); CDP-diacylglycerol--glycerol-3-phosphate 3-phosphatidyltransferase, mitochondrial (PGS1, Q32NB8); Phosphatidylglycerophosphatase and protein-tyrosine phosphatase 1 (PTPMT1, Q8WUK0); Cardiolipin synthase (CRLS1, Q9UJA2); Glycerol-3-phosphate acyltransferase

## Genes in the diagram
GPAM

## Metabolites
CDP-DG(12:0/16:0); CDP-DG(a-17:0/i-24:0); Coenzyme A; Cytidine monophosphate; Cytidine triphosphate; Dihydroxyacetone phosphate; Glycerol 3-phosphate; Hydrogen Ion; Lauroyl-CoA; LysoPA(12:0/0:0); NAD; NADH; PA(12:0/16:0); PG(16:0/16:0); PGP(12:0/16:0); Phosphate; Pyrophosphate; Water

## Summary
Cardiolipin (CL) is an important component of the inner mitochondrial membrane where it constitutes about 20% of the total lipid composition. It is essential for the optimal function of numerous enzymes that are involved in mitochondrial energy metabolism (Wikipedia). Cardiolipin biosynthesis occurs mainly in the mitochondria, but there also exists an alternative synthesis route for CDP-diacylglycerol that takes place in the endoplasmic reticulum. This second route may supplement this pathway. All membrane-localized enzymes are coloured dark green in the image. First, dihydroxyacetone phosphate (or glycerone phosphate) from glycolysis is used by the cytosolic enzyme glycerol-3-phosphate dehydrogenase [NAD(+)] to synthesize sn-glycerol 3-phosphate. Second, the mitochondrial outer membrane enzyme glycerol-3-phosphate acyltransferase esterifies an acyl-group to the sn-1 position of sn-glycerol 3-phosphate to form 1-acyl-sn-glycerol 3-phosphate (lysophosphatidic acid or LPA). Third, the enzyme 1-acyl-sn-glycerol-3-phosphate acyltransferase converts LPA into phosphatidic acid (PA or 1,2-diacyl-sn-glycerol 3-phosphate) by esterifying an acyl-group to the sn-2 position of the glycerol backbone. PA is then transferred to the inner mitochondrial membrane to continue cardiolipin synthesis. Fourth, magnesium-dependent phosphatidate cytidylyltransferase catalyzes the conversion of PA into CDP-diacylglycerol. Fifth, CDP-diacylglycerol--glycerol-3-phosphate 3-phosphatidyltransferase synthesizes phosphatidylglycerophosphate (PGP). Sixth, phosphatidylglycerophosphatase and protein-tyrosine phosphatase dephosphorylates PGP to form phosphatidylglycerol (PG). Last, cardiolipin synthase catalyzes the synthesis of cardiolipin by transferring a phosphatidyl group from a second CDP-diacylglycerol to PG. It requires a divalent metal cation cofactor.

## References
PMID 16678169, PMID 21173190, PMID 22409430, PMID 18238778, PMID 16460752, PMID 24549054, PMID 7772607, PMID 14702039, PMID 17974005